OptFlux repository model iSS884: Valine, leucine and isoleucine degradation
Organism: an organism that the file does not name
25 reactions and 16 genes.

- (R)-2,3-Dihydroxy-3-methylpentanoate_C6H12O4 => H2O_H2O + (S)-3-Methyl-2-oxopentanoic acid_C6H10O3 in the cytosol. (R)-2,3-Dihydroxy-3-methylpentanoate hydro-lyase, encoded by PICST_75802.
- (S)-3-Methyl-2-oxopentanoic acid_C6H10O3 <=> 2-Methylbutanal_C5H10O + CO2_CO2 in the cytosol. (3S)-3-Methyl-2-oxopentanoate carboxy-lyase, no gene assigned.
- (S)-3-Methyl-2-oxopentanoic acid_C6H10O3 + L-Glutamate_C5H9NO4 <=> L-Isoleucine_C6H13NO2 + 2-Oxoglutarate_C5H6O5 in the cytosol. L-Isoleucine:2-oxoglutarate aminotransferase, encoded by PICST_34985 or PICST_84005.
- 3-Methylglutaconyl-CoA_C27H42N7O19P3S + H2O_H2O <=> (S)-3-Hydroxy-3-methylglutaryl-CoA_C27H44N7O20P3S in the mitochondria. (S)-3-Hydroxy-3-methylglutaryl-CoA hydro-lyase, no gene assigned.
- (S)-3-Hydroxy-3-methylglutaryl-CoA_C27H44N7O20P3S => Acetoacetate_C4H6O3 + Acetyl-CoA_C23H38N7O17P3S in the mitochondria. (S)-3-hydroxy-3-methylglutaryl-CoA acetoacetate-lyase, no gene assigned.
- (S)-Methylmalonate semialdehyde_C4H6O3 [mitochondria] + NAD+_C21H28N7O14P2 [cytosol] + CoA_C21H36N7O16P3S [mitochondria] => H+_H [mitochondria] + NADH_C21H29N7O14P2 [mitochondria] + Propanoyl-CoA_C24H40N7O17P3S [mitochondria] + CO2_CO2 [mitochondria]. (S)-Methylmalonate semialdehyde:NAD+ oxidoreductase (CoA-propanoylating), encoded by PICST_80168.
- (S)-3-Hydroxyisobutyrate_C4H8O3 + NAD+_C21H28N7O14P2 <=> H+_H + NADH_C21H29N7O14P2 + (S)-Methylmalonate semialdehyde_C4H6O3 in the mitochondria. 3-Hydroxy-2-methylpropanoate:NAD+ oxidoreductase, encoded by PICST_35865.
- (2S,3S)-3-Hydroxy-2-methylbutanoyl-CoA_C26H44N7O18P3S + NAD+_C21H28N7O14P2 <=> H+_H + 2-Methylacetoacetyl-CoA_C26H42N7O18P3S + NADH_C21H29N7O14P2 in the mitochondria. (2S,3S)-3-hydroxy-2-methylbutanoyl-CoA:NAD+ oxidoreductase, encoded by (PICST_79198 or PICST_38255) or PICST_86346.
- 2-Methylacetoacetyl-CoA_C26H42N7O18P3S + CoA_C21H36N7O16P3S => Propanoyl-CoA_C24H40N7O17P3S + Acetyl-CoA_C23H38N7O17P3S in the mitochondria. acetyl-CoA:propanoyl-CoA 2-C-acetyltransferase, encoded by (PICST_55180 or PICST_67034) or PICST_79854.
- CO2_CO2 + 3-Methylcrotonyl-CoA_C26H42N7O17P3S + ATP_C10H16N5O13P3 => 3-Methylglutaconyl-CoA_C27H42N7O19P3S + ADP_C10H15N5O10P2 + Orthophosphate_H3PO4 in the mitochondria. 3-Methylcrotonoyl-CoA:carbon-dioxide ligase (ADP-forming), encoded by PICST_28452 and PICST_90975.
- 2-Methylbut-2-enoyl-CoA_C26H42N7O17P3S + H2O_H2O => (2S,3S)-3-Hydroxy-2-methylbutanoyl-CoA_C26H44N7O18P3S in the mitochondria. (2S,3S)-3-Hydroxy-2-methylbutanoyl-CoA hydro-liase, encoded by PICST_30193 and PICST_32846.
- 2-Methylprop-2-enoyl-CoA_C25H40N7O17P3S + H2O_H2O => (S)-3-Hydroxyisobutyryl-CoA_C25H42N7O18P3S in the mitochondria. (S)-3-Hydroxyisobutyryl-CoA hydro-lyase, encoded by PICST_30193 and PICST_32846.
- (S)-3-Hydroxyisobutyryl-CoA_C25H42N7O18P3S + H2O_H2O => (S)-3-Hydroxyisobutyrate_C4H8O3 + CoA_C21H36N7O16P3S in the mitochondria. (S)-3-Hydroxyisobutyryl-CoA hydrolase, no gene assigned.
- [Dihydrolipoyllysine-residue (2-methylpropanoyl)transferase] S-(2-methylbutanoyl)dihydrolipoyllysine_C13H24NO2S2R + CoA_C21H36N7O16P3S => (S)-2-Methylbutanoyl-CoA_C26H44N7O17P3S + Enzyme N6-(dihydrolipoyl)lysine_C8H16NOS2R in the mitochondria. (S)-2-methylbutanoyl-CoA:enzyme N6-(dihydrolipoyl)lysine S-(2-methylbutanoyl)transferase, no gene assigned.
- (S)-2-Methylbutanoyl-CoA_C26H44N7O17P3S + NAD+_C21H28N7O14P2 => 2-Methylbut-2-enoyl-CoA_C26H42N7O17P3S + H+_H + NADH_C21H29N7O14P2 in the mitochondria. (S)-2-methylbutanoyl-CoA:acceptor 2,3-oxidoreductase, encoded by PICST_33103.
- [Dihydrolipoyllysine-residue (2-methylpropanoyl)transferase] S-(2-methylpropanoyl)dihydrolipoyllysine_C12H22NO2S2R + CoA_C21H36N7O16P3S => 2-Methylpropanoyl-CoA_C25H42N7O17P3S + Enzyme N6-(dihydrolipoyl)lysine_C8H16NOS2R in the mitochondria. 2-methylpropanoyl-CoA:enzyme N6-(dihydrolipoyl)lysine S-(2-methylpropanoyl)transferase, no gene assigned.
- 2-Methylpropanoyl-CoA_C25H42N7O17P3S + NAD+_C21H28N7O14P2 => H+_H + 2-Methylprop-2-enoyl-CoA_C25H40N7O17P3S + NADH_C21H29N7O14P2 in the mitochondria. 2-methylpropanoyl-CoA:(acceptor) 2,3-oxidoreductase, encoded by PICST_33103.
- [Dihydrolipoyllysine-residue (2-methylpropanoyl)transferase] S-(3-methylbutanoyl)dihydrolipoyllysine_C13H24NO2S2R + CoA_C21H36N7O16P3S => 3-Methylbutanoyl-CoA_C26H44N7O17P3S + Enzyme N6-(dihydrolipoyl)lysine_C8H16NOS2R in the mitochondria. 3-methylbutanoyl-CoA:enzyme N6-(dihydrolipoyl)lysine S-(3-methylbutanoyl)transferase, no gene assigned.
- 3-Methylbutanoyl-CoA_C26H44N7O17P3S + NAD+_C21H28N7O14P2 => H+_H + NADH_C21H29N7O14P2 + 3-Methylcrotonyl-CoA_C26H42N7O17P3S in the mitochondria. 3-Methylbutanoyl-CoA:(acceptor) 2,3-oxidoreductase, encoded by PICST_33103.
- Thiamin diphosphate_C12H19N4O7P2S + 3-Methyl-2-oxobutanoic acid_C5H8O3 => 2-Methyl-1-hydroxypropyl-ThPP_C16H27N4O8P2S + CO2_CO2 in the mitochondria. 3-methyl-2-oxobutanoate dehydrogenase, no gene assigned.
- 2-Methyl-1-hydroxypropyl-ThPP_C16H27N4O8P2S + Enzyme N6-(lipoyl)lysine_C8H14NOS2R => Thiamin diphosphate_C12H19N4O7P2S + [Dihydrolipoyllysine-residue (2-methylpropanoyl)transferase] S-(2-methylpropanoyl)dihydrolipoyllysine_C12H22NO2S2R in the mitochondria. 3-methyl-2-oxobutanoate dehydrogenase, no gene assigned.
- (S)-3-Methyl-2-oxopentanoic acid_C6H10O3 + Thiamin diphosphate_C12H19N4O7P2S => 2-Methyl-1-hydroxybutyl-ThPP_C17H29N4O8P2S + CO2_CO2 in the mitochondria. 3-methyl-2-oxobutanoate dehydrogenase, no gene assigned.
- 2-Methyl-1-hydroxybutyl-ThPP_C17H29N4O8P2S + Enzyme N6-(lipoyl)lysine_C8H14NOS2R => [Dihydrolipoyllysine-residue (2-methylpropanoyl)transferase] S-(2-methylbutanoyl)dihydrolipoyllysine_C13H24NO2S2R + Thiamin diphosphate_C12H19N4O7P2S in the mitochondria. 3-methyl-2-oxobutanoate dehydrogenase (2-methylpropanoyl-transferring), no gene assigned.
- Thiamin diphosphate_C12H19N4O7P2S + 4-Methyl-2-oxopentanoate_C6H10O3 => 3-Methyl-1-hydroxybutyl-ThPP_C17H29N4O8P2S + CO2_CO2 in the mitochondria. 3-methyl-2-oxobutanoate dehydrogenase, no gene assigned.
- 3-Methyl-1-hydroxybutyl-ThPP_C17H29N4O8P2S + Enzyme N6-(lipoyl)lysine_C8H14NOS2R => Thiamin diphosphate_C12H19N4O7P2S + [Dihydrolipoyllysine-residue (2-methylpropanoyl)transferase] S-(3-methylbutanoyl)dihydrolipoyllysine_C13H24NO2S2R in the mitochondria. 3-methyl-2-oxobutanoate dehydrogenase, no gene assigned.

Genes: PICST_80168, PICST_35865, PICST_30193, PICST_32846, PICST_79198, PICST_38255, PICST_86346, PICST_75802, PICST_55180, PICST_67034, PICST_79854, PICST_28452, PICST_90975, PICST_33103, PICST_34985, PICST_84005